Thiamine metabolism in Limosilactobacillus reuteri
Subsystem of Lactobacillus reuteri strain 103b (Tjmoutinho/Lactobacillus), a genome-scale metabolic model of Limosilactobacillus reuteri. It holds 8 reactions and 8 genes.
The model file names no subsystems; reactions are grouped by the subsystem or pathway that their identifiers have in BiGG, VMH, KEGG or MetaCyc, so a group may be only a fragment of its pathway.

1. ATP:thiamine diphosphotransferase, EC 2.7.6.2
   ATP + Thiamin ⇌ AMP + TPP + H+  (cytosol)
   Genes: 1598_._347_._peg_._1861

2. ATP:thiamin-phosphate phosphotransferase, EC 2.7.4.16
   ATP + H+ + Thiamine phosphate ⇌ ADP + TPP  (cytosol)
   Genes: 1598_._347_._peg_._1550

3. Thiamin hydrolase, EC 3.5.99.2
   H2O + Thiamin → H+ + Toxopyrimidine + 4-Methyl-5--2-hydroxyethyl-thiazole  (cytosol)
   Genes: 1598_._347_._peg_._1105

4. ATP:4-amino-5-hydroxymethyl-2-methylpyrimidine 5-phosphotransferase, EC 2.7.1.49
   ATP + Toxopyrimidine ⇌ ADP + H+ + 4-Amino-5-phosphomethyl-2-methylpyrimidine  (cytosol)
   Genes: 1598_._347_._peg_._1465 or 1598_._347_._peg_._2163

5. ATP:4-amino-2-methyl-5-phosphomethylpyrimidine phosphotransferase, EC 2.7.4.7
   ATP + H+ + 4-Amino-5-phosphomethyl-2-methylpyrimidine ⇌ ADP + 4-Amino-2-methyl-5-diphosphomethylpyrimidine  (cytosol)
   Genes: 1598_._347_._peg_._1465 or 1598_._347_._peg_._2163

6. 2-methyl-4-amino-5-hydroxymethylpyrimidine-diphosphate:4-methyl-5-(2-phosphoethyl)-thiazole 2-methyl-4-aminopyridine-5-methenyltransferase, EC 2.5.1.3
   4-Methyl-5--2-phosphoethyl-thiazole + 4-Amino-2-methyl-5-diphosphomethylpyrimidine ⇌ PPi + Thiamine phosphate  (cytosol)
   Genes: 1598_._347_._peg_._2162

7. ATP:4-methyl-5-(2-hydroxyethyl)-thiazole 2-phosphotransferase, EC 2.7.1.50
   ATP + 4-Methyl-5--2-hydroxyethyl-thiazole ⇌ ADP + H+ + 4-Methyl-5--2-phosphoethyl-thiazole  (cytosol)
   Genes: 1598_._347_._peg_._2226

8. 1-Deoxy-D-xylulose-5-phosphate pyruvate-lyase (carboxylating), EC 2.2.1.7
   Pyruvate + H+ + Glyceraldehyde3-phosphate → CO2 + 1-deoxy-D-xylulose5-phosphate  (cytosol)
   Genes: 1598_._347_._peg_._1507

Genes: 1598_._347_._peg_._2162, 1598_._347_._peg_._1465, 1598_._347_._peg_._2163, 1598_._347_._peg_._1861, 1598_._347_._peg_._1105, 1598_._347_._peg_._1507, 1598_._347_._peg_._2226, 1598_._347_._peg_._1550